One subsystem of Path2Models BMID000000140289, a genome-scale metabolic model of Azoarcus sp. (strain BH72): 19 reactions and 42 genes.
The model assigns no subsystems; reactions are grouped by the KEGG pathway of their KEGG reaction, so a group may be only a fragment of its pathway. Arrows are two-way because the pipeline did not curate directions.

1. pyruvate:pyruvate acetaldehydetransferase (decarboxylating), EC 2.2.1.6, 4.1.3.18
   H(+) + 2 pyruvate <=> CO(2) + 2-acetyllactate  (intracellular)
   Genes: azo1034 or azo1035 or azo2474 or azo3154 or azo3155 or MetaCyc_GCO7_1280_MONOMER or MetaCyc_GCO7_1281_MONOMER or MetaCyc_GCO7_2720_MONOMER or MetaCyc_GCO7_3399_MONOMER or MetaCyc_GCO7_3400_MONOMER

2. 2,3-Dihydroxy-3-methylbutanoate:NADP+ oxidoreductase (isomerizing), EC 1.1.1.86
   H(+) + 2-acetyllactate + NADPH <=> NADP(+) + 2,3-dihydroxy-3-methylbutanoate  (intracellular)
   Genes: azo3156 or MetaCyc_GCO7_3401_MONOMER

3. 2,3-Dihydroxy-3-methylbutanoate hydro-lyase, EC 4.2.1.9
   2,3-dihydroxy-3-methylbutanoate <=> H2O + 3-methyl-2-oxobutanoate  (intracellular)
   Genes: azo0632 or MetaCyc_GCO7_878_MONOMER

4. L-Valine:2-oxoglutarate aminotransferase, EC 2.6.1.42, 2.6.1.6
   3-methyl-2-oxobutanoate + L-glutamate <=> L-valine zwitterion + 2-oxoglutarate  (intracellular)
   Genes: azo0133 or azo2775 or azo2082 or MetaCyc_GCO7_380_MONOMER or MetaCyc_GCO7_3020_MONOMER

5. 5,10-Methylenetetrahydrofolate:3-methyl-2-oxobutanoate hydroxymethyltransferase, EC 2.1.2.11
   (6R)-5,10-methylenetetrahydrofolate + H2O + 3-methyl-2-oxobutanoate <=> (6S)-5,6,7,8-tetrahydrofolate + 2-dehydropantoate  (intracellular)
   Genes: azo3144 or MetaCyc_GCO7_3389_MONOMER

6. (R)-Pantoate:NADP+ 2-oxidoreductase, EC 1.1.1.169
   H(+) + NADPH + 2-dehydropantoate <=> NADP(+) + (R)-pantoate  (intracellular)
   Genes: azo0192 or azo1994 or azo2471 or azo2607 or MetaCyc_GCO7_438_MONOMER or MetaCyc_GCO7_2240_MONOMER or MetaCyc_GCO7_2717_MONOMER or MetaCyc_GCO7_2853_MONOMER

7. (R)-Pantoate:beta-alanine ligase (AMP-forming), EC 6.3.2.1
   H(+) + diphosphate(3-) + AMP + (R)-pantothenate <=> beta-alanine zwitterion + ATP + (R)-pantoate  (intracellular)
   Genes: azo3145 or MetaCyc_GCO7_3390_MONOMER

8. Pantothenate amidohydrolase, EC 3.5.1.22
   H2O + (R)-pantothenate <=> beta-alanine zwitterion + (R)-pantoate  (intracellular)
   Genes: azo3145

9. N-[(R)-4'-Phosphopantothenoyl]-L-cysteine carboxy-lyase, EC 4.1.1.36
   H(+) + N-[(R)-4-phosphonatopantothenoyl]-L-cysteinate <=> CO(2) + D-pantetheine 4'-phosphate  (intracellular)
   Genes: azo1138 or MetaCyc_GCO7_1384_MONOMER

10. ATP:pantothenate 4'-phosphotransferase, EC 2.7.1.33, 2.7.1.34
   H(+) + D-pantetheine 4'-phosphate + ADP <=> pantetheine + ATP  (intracellular)
   Genes: azo0733

11. ATP:pantetheine-4'-phosphate adenylyltransferase, EC 2.7.7.3
   H(+) + ATP + D-pantetheine 4'-phosphate <=> diphosphate(3-) + 3'-dephospho-CoA(2-)  (intracellular)
   Genes: azo0762 or MetaCyc_GCO7_1008_MONOMER

12. ATP:dephospho-CoA 3'-phosphotransferase, EC 2.7.1.24
   H(+) + CoA + ADP <=> ATP + 3'-dephospho-CoA(2-)  (intracellular)
   Genes: azo0731 or MetaCyc_GCO7_977_MONOMER

13. Dephospho-CoA nucleotidohydrolase, EC 3.6.1.9
   H2O + 3'-dephospho-CoA(2-) <=> 2 H(+) + AMP + D-pantetheine 4'-phosphate  (intracellular)
   Genes: azo0762

14. [Acyl-carrier-protein] 4'-pantetheine-phosphohydrolase, EC 3.1.4.14
   H2O + holo-[acyl-carrier protein] <=> apo-[acyl-carrier protein] + D-pantetheine 4'-phosphate  (intracellular)
   Genes: MetaCyc_GCO7_3615_MONOMER

15. CoA:apo-[acyl-carrier-protein] pantetheinephosphotransferase, EC 2.7.8.-, 2.7.8.7
   CoA + apo-[acyl-carrier protein] <=> adenosine 3',5'-bisphosphate + holo-[acyl-carrier protein]  (intracellular)
   Genes: azo1646 or MetaCyc_GCO7_1892_MONOMER

16. (R)-4'-Phosphopantothenate:L-cysteine ligase, EC 6.3.2.5
   H(+) + diphosphate(3-) + AMP + N-[(R)-4-phosphonatopantothenoyl]-L-cysteinate <=> ATP + (R)-4'-phosphopantothenate + L-cysteine zwitterion  (intracellular)
   Genes: azo1138

17. (R)-4'-Phosphopantothenate:L-cysteine ligase, EC 6.3.2.5
   (R)-4'-phosphopantothenate + L-cysteine zwitterion + CTP(3-) <=> H(+) + diphosphate(3-) + CMP + N-[(R)-4-phosphonatopantothenoyl]-L-cysteinate  (intracellular)
   Genes: azo1138

18. ATP:pantothenate 4'-phosphotransferase, EC 2.7.1.33
   H(+) + N-[(R)-4-phosphonatopantothenoyl]-L-cysteinate + ADP <=> ATP + N-[(R)-pantothenoyl]-L-cysteinate  (intracellular)
   Genes: azo0733

19. ATP:pantothenate 4'-phosphotransferase, EC 2.7.1.33
   H(+) + (R)-4'-phosphopantothenate + ADP <=> ATP + (R)-pantothenate  (intracellular)
   Genes: azo0733 or MetaCyc_GCO7_979_MONOMER

Genes: azo0133, azo2775, azo2082, MetaCyc_GCO7_380_MONOMER, MetaCyc_GCO7_3020_MONOMER, azo0632, MetaCyc_GCO7_878_MONOMER, azo1034, azo1035, azo2474, azo3154, azo3155, MetaCyc_GCO7_1280_MONOMER, MetaCyc_GCO7_1281_MONOMER, MetaCyc_GCO7_2720_MONOMER, MetaCyc_GCO7_3399_MONOMER, MetaCyc_GCO7_3400_MONOMER, azo3145, MetaCyc_GCO7_3390_MONOMER, azo0731, MetaCyc_GCO7_977_MONOMER, azo1646, MetaCyc_GCO7_1892_MONOMER, azo0733, azo1138, MetaCyc_GCO7_1384_MONOMER, MetaCyc_GCO7_979_MONOMER, azo0192, azo1994, azo2471, azo2607, MetaCyc_GCO7_438_MONOMER, MetaCyc_GCO7_2240_MONOMER, MetaCyc_GCO7_2717_MONOMER, MetaCyc_GCO7_2853_MONOMER, azo3144, MetaCyc_GCO7_3389_MONOMER, azo3156, MetaCyc_GCO7_3401_MONOMER, azo0762, MetaCyc_GCO7_1008_MONOMER, MetaCyc_GCO7_3615_MONOMER

Subsystem: Pantothenate and CoA biosynthesis